Porphyrin metabolism - Chlamydia pneumoniae CWL029
KEGG pathway cpn00860
Organism: Chlamydia pneumoniae CWL029 (Prokaryotes > Bacteria > Chlamydiota > Chlamydia)
Genes are placed on KEGG's reference pathway by orthology. The organism may not use every step.
Class: Metabolism > Metabolism of cofactors and vitamins

Heme biosynthesis, plants and bacteria, glutamate => heme (module M00121, complete in this genome)
1. L-Glutamate => L-Glutamyl-tRNA(Glu). tRNA(Glu) + L-Glutamate + ATP <=> L-Glutamyl-tRNA(Glu) + Diphosphate + AMP (R05578, EC 6.1.1.17). Catalysed by glutamyl-tRNA synthetase: gltX (CPn_0560).
2. L-Glutamyl-tRNA(Glu) => (S)-4-Amino-5-oxopentanoate. L-Glutamyl-tRNA(Glu) + NADPH + H+ <=> (S)-4-Amino-5-oxopentanoate + tRNA(Glu) + NADP+ (R04109, EC 1.2.1.70). Catalysed by glutamyl-tRNA reductase: hemA (CPn_0714).
3. (S)-4-Amino-5-oxopentanoate => 5-Aminolevulinate. 5-Aminolevulinate <=> (S)-4-Amino-5-oxopentanoate (R02272, EC 5.4.3.8). Catalysed by glutamate-1-semialdehyde 2,1-aminomutase: hemL (CPn_0138).
4. 5-Aminolevulinate => Porphobilinogen. 2 5-Aminolevulinate <=> Porphobilinogen + 2 H2O (R00036, EC 4.2.1.24). Catalysed by porphobilinogen synthase: hemB (CPn_0744).
5. Porphobilinogen => Hydroxymethylbilane. 4 Porphobilinogen + H2O <=> Hydroxymethylbilane + 4 Ammonia (R00084, EC 2.5.1.61). Catalysed by hydroxymethylbilane synthase: hemC (CPn_0052).
6. Hydroxymethylbilane => Uroporphyrinogen III. Hydroxymethylbilane <=> Uroporphyrinogen III + H2O (R03165, EC 4.2.1.75). Catalysed by uroporphyrinogen-III synthase: CPn_0522.
7. Uroporphyrinogen III => Coproporphyrinogen III. Uroporphyrinogen III <=> Coproporphyrinogen III + 4 CO2 (R03197, EC 4.1.1.37). Catalysed by uroporphyrinogen decarboxylase: hemE (CPn_0890).
8. Coproporphyrinogen III => Protoporphyrinogen IX. Coproporphyrinogen III + 2 S-Adenosyl-L-methionine <=> Protoporphyrinogen IX + 2 CO2 + 2 L-Methionine + 2 5'-Deoxyadenosine (R06895, EC 1.3.98.3). Catalysed by oxygen-independent coproporphyrinogen III oxidase: hemN_2 (CPn_0889).
9. Protoporphyrinogen IX => Protoporphyrin. Protoporphyrinogen IX + 3 Oxygen <=> Protoporphyrin + 3 Hydrogen peroxide (R03222, EC 1.3.3.4). Catalysed by protoporphyrinogen/coproporphyrinogen III oxidase: hemG (CPn_0888).
10. Protoporphyrin => Heme. Protoporphyrin + Fe2+ <=> Heme + 2 H+ (R00310, EC 4.98.1.1). Catalysed by protoporphyrin/coproporphyrin ferrochelatase: hemZ (CPn_0603).

Heme biosynthesis, bacteria, glutamyl-tRNA => coproporphyrin III => heme (module M00926, partly present)
1. L-Glutamyl-tRNA(Glu) => (S)-4-Amino-5-oxopentanoate. Reaction R04109 (hemA), as in step 2 of module M00121.
2. (S)-4-Amino-5-oxopentanoate => 5-Aminolevulinate. Reaction R02272 (hemL), as in step 3 of module M00121.
3. 5-Aminolevulinate => Porphobilinogen. Reaction R00036 (hemB), as in step 4 of module M00121.
4. Porphobilinogen => Hydroxymethylbilane. Reaction R00084 (hemC), as in step 5 of module M00121.
5. Hydroxymethylbilane => Uroporphyrinogen III. Reaction R03165 (CPn_0522), as in step 6 of module M00121.
6. Uroporphyrinogen III => Coproporphyrinogen III. Reaction R03197 (hemE), as in step 7 of module M00121.
7. Coproporphyrinogen III => Coproporphyrin III. Coproporphyrinogen III + 3 Oxygen <=> Coproporphyrin III + 3 Hydrogen peroxide (R04178, EC 1.3.3.15). Catalysed by protoporphyrinogen/coproporphyrinogen III oxidase: hemG.
8. Coproporphyrin III => Fe-coproporphyrin III. Fe-coproporphyrin III + 2 H+ <=> Coproporphyrin III + Fe2+ (R11329, EC 4.99.1.9). Catalysed by protoporphyrin/coproporphyrin ferrochelatase: hemZ.
9. Fe-coproporphyrin III => Heme. Reaction R11522. No gene is listed for this step.

Further reactions
- Uroporphyrinogen I => Coproporphyrinogen I. Uroporphyrinogen I <=> Coproporphyrinogen I + 4 CO2 (R04972, EC 4.1.1.37). Catalysed by uroporphyrinogen decarboxylase: hemE.

Modules complete in this genome
- Heme biosynthesis, plants and bacteria, glutamate => heme (M00121)
